A KEGG organism pathway
Organism: Streptomyces sp. CA-256286 (Prokaryotes > Bacteria > Actinomycetota > Streptomyces)
Projected from a reference pathway through KEGG orthologs, so not all of it need apply to this organism.
Only part of this genome's gene assignments is listed here.

Reactions:
  D-Glucose => D-Glucose 6-phosphate. ATP + D-Glucose <=> ADP + D-Glucose 6-phosphate (R00299, EC 2.7.1.2). Catalysed by glucokinase: JHY03_04900.

The pathway described above: Streptomycin biosynthesis - Streptomyces sp. CA-256286
KEGG pathway stcz00521
Class: Metabolism > Biosynthesis of other secondary metabolites

Streptomycin is an aminocyclitol-aminoglycoside antibiotic produced by Streptomyces griseus. Streptomycin consists of aminocyclitol (streptidine), 6-deoxyhexose (streptose), and N-methyl-L-glucosamine moieties, which are formed by independent biosynthetic pathways. All of the moieties are derived from D-glucose. The streptidine moiety is synthesized via myo-inositol, which is then oxidized at C-1 and transaminated to give scyllo-inosamine. After phosphorylation, the compound is transamidinated by arginine. The same procedure is repeated at the C-3 position. The streptose moiety is made from D-glucose via a dTDP-glucose pathway. The exact biosynthetic route for the N-methyl-L-glucosamine moiety is unknown, though the biosynthetic gene cluster have been proposed.
